One subsystem of EMBL GEMs Lactobacillus antri DSM 16041, a genome-scale metabolic model of Lactobacillus antri DSM 16041: 64 reactions and 40 genes.
The model file names no subsystems; reactions are grouped by the subsystem or pathway that their identifiers have in BiGG, VMH, KEGG or MetaCyc, so a group may be only a fragment of its pathway.

1. Adenylate kinase, EC 2.7.4.3
   AMP + ATP <=> 2 ADP  (cytosol)
   Genes: WP_007124142.1

2. Adenosine kinase, EC 2.7.1.74
   Adenosine + ATP => ADP + AMP + H+  (cytosol)
   Genes: WP_007124681.1

3. ADPribose diphosphatase, EC 3.6.1.13
   ADPribose + H2O => AMP + 2 H+ + Alpha-D-Ribose 5-phosphate  (cytosol)
   Genes: WP_007122888.1 or WP_007123220.1 or WP_007124605.1

4. Cytosine deaminase, EC 3.5.4.1
   Cytosine + H+ + H2O => Ammonium + Uracil  (cytosol)
   Genes: WP_040458892.1

5. Dihydrouracil dehydrogenase (NAD), EC 1.3.1.1
   5,6-dihydrouracil + NAD+ <=> H+ + NADH + Uracil  (cytosol)
   Genes: (WP_007123756.1 and WP_007124513.1) or (WP_007124513.1 and WP_007124514.1)

6. Deoxyuridine phosphorylase, EC 2.4.2.4
   Deoxyuridine + Phosphate <=> 2-Deoxy-D-ribose 1-phosphate + Uracil  (cytosol)
   Genes: WP_007123171.1 or WP_007123629.1 or WP_040458770.1

7. Purine-nucleoside phosphorylase (Deoxyadenosine), EC 2.4.2.1
   Deoxyadenosine + Phosphate <=> 2-Deoxy-D-ribose 1-phosphate + Adenine  (cytosol)
   Genes: WP_007123171.1 or WP_040458770.1

8. Purine-nucleoside phosphorylase (Deoxyguanosine), EC 2.4.2.4
   Deoxyguanosine + Phosphate <=> 2-Deoxy-D-ribose 1-phosphate + Guanine  (cytosol)
   Genes: WP_040458770.1

9. Purine-nucleoside phosphorylase (Deoxyinosine), EC 2.4.2.4
   Deoxyinosine + Phosphate <=> 2-Deoxy-D-ribose 1-phosphate + Hypoxanthine  (cytosol)
   Genes: WP_040458770.1

10. Thymidine phosphorylase, EC 2.4.2.4
   Phosphate + Thymidine <=> 2-Deoxy-D-ribose 1-phosphate + Thymine  (cytosol)
   Genes: WP_007123629.1

11. Hypoxanthine phosphoribosyltransferase (Hypoxanthine), EC 2.4.2.8
   Hypoxanthine + 5-Phospho-alpha-D-ribose 1-diphosphate => IMP + Diphosphate  (cytosol)
   Genes: WP_007124929.1

12. 5'-nucleotidase (IMP), EC 3.1.3.5
   H2O + IMP => Inosine + Phosphate  (cytosol)

13. Inosine hydrolase, EC 3.2.2.8
   H2O + Inosine => Hypoxanthine + D-Ribose  (cytosol)
   Genes: WP_007123640.1

14. Purine-nucleoside phosphorylase (Inosine), EC 2.4.2.15
   Inosine + Phosphate <=> Hypoxanthine + Alpha-D-Ribose 1-phosphate  (cytosol)
   Genes: WP_040458770.1

15. Purine-nucleoside phosphorylase (Adenosine), EC 2.4.2.1
   Adenosine + Phosphate <=> Adenine + Alpha-D-Ribose 1-phosphate  (cytosol)
   Genes: WP_007123171.1 or WP_040458770.1

16. Adenine phosphoribosyltransferase, EC 2.4.2.8
   Adenine + 5-Phospho-alpha-D-ribose 1-diphosphate => AMP + Diphosphate  (cytosol)
   Genes: WP_007122946.1 or WP_007123805.1 or WP_040459066.1

17. Purine-nucleoside phosphorylase (Guanosine), EC 2.4.2.15
   Guanosine + Phosphate <=> Guanine + Alpha-D-Ribose 1-phosphate  (cytosol)
   Genes: WP_040458770.1

18. Guanine phosphoribosyltransferase, EC 2.4.2.8
   Guanine + 5-Phospho-alpha-D-ribose 1-diphosphate => GMP + Diphosphate  (cytosol)
   Genes: WP_007122946.1 or WP_007123805.1 or WP_007124929.1

19. Guanylate kinase (GMP:ATP), EC 2.7.4.8
   ATP + GMP <=> ADP + GDP  (cytosol)
   Genes: WP_003713505.1 or WP_007123962.1

20. Purine-nucleoside phosphorylase (Xanthosine), EC 2.4.2.1
   Phosphate + Xanthosine <=> Alpha-D-Ribose 1-phosphate + Xanthine  (cytosol)
   Genes: WP_040458770.1

21. Pyrimidine-nucleoside phosphorylase (uracil), EC 2.4.2.3
   Phosphate + Uridine <=> Alpha-D-Ribose 1-phosphate + Uracil  (cytosol)
   Genes: WP_007123171.1 or WP_007123629.1

22. Uracil phosphoribosyltransferase, EC 2.4.2.9
   5-Phospho-alpha-D-ribose 1-diphosphate + Uracil => Diphosphate + UMP  (cytosol)
   Genes: WP_003712850.1 or WP_007123284.1 or WP_007123654.1

23. UMP kinase, EC 2.7.4.4
   ATP + UMP <=> ADP + UDP  (cytosol)
   Genes: WP_007122958.1 or WP_007123049.1

24. Xanthine phosphoribosyltransferase, EC 2.4.2.8
   5-Phospho-alpha-D-ribose 1-diphosphate + Xanthine => Diphosphate + Xanthosine 5'-phosphate  (cytosol)
   Genes: WP_007124155.1 or WP_040459066.1

25. ATP:cytidine 5'-phosphotransferase, EC 2.7.1.48
   ATP + Cytidine => ADP + CMP + H+  (cytosol)
   Genes: WP_007123425.1

26. Cytidine kinase (GTP), EC 2.7.1.48
   Cytidine + GTP => CMP + GDP + H+  (cytosol)
   Genes: WP_007123425.1

27. Cytidylate kinase (CMP), EC 2.7.4.25
   ATP + CMP <=> ADP + CDP  (cytosol)
   Genes: WP_007123049.1

28. Nucleoside-diphosphate kinase (ATP:CDP), EC 2.7.4.6
   ATP + CDP <=> ADP + CTP  (cytosol)
   Genes: WP_007124823.1

29. Nucleoside-triphosphatase (CTP), EC 3.6.1.5
   CTP + H2O => CDP + H+ + Phosphate  (cytosol)
   Genes: WP_007123380.1

30. Ribonucleoside-diphosphate reductase (CDP), EC 1.17.4.1
   CDP + Reduced thioredoxin => DCDP + H2O + Oxidized thioredoxin  (cytosol)
   Genes: WP_007123933.1 or (WP_007124268.1 and WP_007124269.1)

31. Cytidylate kinase (dCMP), EC 2.7.4.25
   ATP + DCMP <=> ADP + DCDP  (cytosol)
   Genes: WP_007123049.1

32. Nucleoside-diphosphate kinase (ATP:dCDP), EC 2.7.4.6
   ATP + DCDP <=> ADP + DCTP  (cytosol)
   Genes: WP_007124823.1

33. Ribonucleoside triphosphate reductase  CTP, EC 1.17.4.2
   CTP + Reduced thioredoxin => DCTP + H2O + Oxidized thioredoxin  (cytosol)
   Genes: WP_007123461.1 or WP_007124653.1

34. Deoxyadenylate kinase, EC 2.7.4.3
   ATP + DAMP <=> ADP + DADP  (cytosol)
   Genes: WP_007123248.1 or WP_007124142.1

35. Nucleoside-diphosphate kinase (ATP:dADP), EC 2.7.4.6
   ATP + DADP <=> ADP + DATP  (cytosol)
   Genes: WP_007124823.1

36. DATP amine hydrolysis (spontaneous)
   DATP + H+ + H2O => DITP + Ammonium  (cytosol)
   Genes: none (spontaneous)

37. Nucleoside triphosphate pyrophosphorylase (ditp), EC 3.6.1.66
   DITP + H2O => DIMP + H+ + Diphosphate  (cytosol)
   Genes: WP_040459049.1

38. 5'-nucleotidase (dIMP)
   DIMP + H2O => Deoxyinosine + Phosphate  (cytosol)

39. Deoxyguanylate kinase (dGMP:ATP), EC 2.7.4.8
   ATP + DGMP <=> ADP + DGDP  (cytosol)
   Genes: WP_003713505.1 or WP_007123962.1

40. Nucleoside-diphosphate kinase (ATP:dGDP), EC 2.7.4.6
   ATP + DGDP <=> ADP + DGTP  (cytosol)
   Genes: WP_007124823.1

41. Deoxyuridine kinase (ATP:Deoxyuridine), EC 2.7.1.21
   ATP + Deoxyuridine => ADP + DUMP + H+  (cytosol)
   Genes: WP_007123528.1

42. Thymidylate synthase, EC 2.1.1.45
   DUMP + 5,10-Methylenetetrahydrofolate => 7,8-Dihydrofolate + DTMP  (cytosol)
   Genes: WP_007123246.1

43. DTMP kinase, EC 2.7.4.9
   ATP + DTMP <=> ADP + DTDP  (cytosol)
   Genes: WP_007124275.1

44. Nucleoside-diphosphate kinase (ATP:dTDP), EC 2.7.4.6
   ATP + DTDP <=> ADP + DTTP  (cytosol)
   Genes: WP_007124823.1

45. Uridylate kinase (dUMP), EC 2.7.4.9
   ATP + DUMP <=> ADP + DUDP  (cytosol)
   Genes: WP_007122958.1 or WP_007123049.1 or WP_007124275.1

46. Nucleoside-diphosphate kinase (ATP:dUDP), EC 2.7.4.6
   ATP + DUDP <=> ADP + DUTP  (cytosol)
   Genes: WP_007124823.1

47. DUTP diphosphatase, EC 3.6.1.23
   DUTP + H2O => DUMP + H+ + Diphosphate  (cytosol)
   Genes: WP_040458884.1

48. GTP amine hydrolysis (spontaneous)
   GTP + H+ + H2O => Ammonium + XTP  (cytosol)
   Genes: none (spontaneous)

49. Nucleoside triphosphate pyrophosphorylase (xtp), EC 3.6.1.66
   H2O + XTP => H+ + Diphosphate + Xanthosine 5'-phosphate  (cytosol)
   Genes: WP_040459049.1

50. Nucleoside-diphosphate kinase (ATP:GDP), EC 2.7.4.6
   ATP + GDP <=> ADP + GTP  (cytosol)
   Genes: WP_007124823.1

51. Nucleoside-diphosphate kinase (ATP:UDP), EC 2.7.4.6
   ATP + UDP <=> ADP + UTP  (cytosol)
   Genes: WP_007124823.1

52. Ribonucleoside triphosphate reductase  UTP, EC 1.17.4.2
   Reduced thioredoxin + UTP => DUTP + H2O + Oxidized thioredoxin  (cytosol)
   Genes: WP_007123461.1 or WP_007124653.1

53. Nicotinate-nucleotide adenylyltransferase, EC 2.7.7.18
   ATP + H+ + Nicotinate D-ribonucleotide <=> Deamino-NAD+ + Diphosphate  (cytosol)
   Genes: WP_007123444.1

54. Nucleoside-triphosphatase (ITP), EC 3.6.1.5
   H2O + ITP => H+ + IDP + Phosphate  (cytosol)
   Genes: WP_007123380.1

55. Nucleoside-triphosphatase (GTP), EC 3.6.5.6
   GTP + H2O => GDP + H+ + Phosphate  (cytosol)
   Genes: WP_007123380.1

56. Ribonucleoside-diphosphate reductase (ADP), EC 1.17.4.1
   ADP + Reduced thioredoxin => DADP + H2O + Oxidized thioredoxin  (cytosol)
   Genes: WP_007123933.1

57. Ribonucleoside-diphosphate reductase (GDP), EC 1.17.4.1
   GDP + Reduced thioredoxin => DGDP + H2O + Oxidized thioredoxin  (cytosol)
   Genes: WP_007123933.1 or (WP_007124268.1 and WP_007124269.1)

58. Ribonucleoside-diphosphate reductase (UDP), EC 1.17.4.1
   Reduced thioredoxin + UDP => DUDP + H2O + Oxidized thioredoxin  (cytosol)
   Genes: WP_007123933.1

59. Ribonucleoside triphosphate reductase  ATP, EC 1.17.4.2
   ATP + Reduced thioredoxin => DATP + H2O + Oxidized thioredoxin  (cytosol)
   Genes: WP_007123461.1 or WP_007124653.1

60. Ribonucleoside triphosphate reductase  GTP, EC 1.17.4.2
   GTP + Reduced thioredoxin => DGTP + H2O + Oxidized thioredoxin  (cytosol)
   Genes: WP_007123461.1 or WP_007124653.1

61. Thymidine kinase (ATP:thymidine), EC 2.7.1.21
   ATP + Thymidine => ADP + DTMP + H+  (cytosol)
   Genes: WP_007123528.1

62. Uridine kinase  ATPUridine, EC 2.7.1.48
   ATP + Uridine => ADP + H+ + UMP  (cytosol)
   Genes: WP_007123425.1

63. Uridine kinase (GTP:Uridine), EC 2.7.1.48
   GTP + Uridine => GDP + H+ + UMP  (cytosol)
   Genes: WP_007123425.1

64. Xanthosine hydrolase, EC 3.2.2.1
   H2O + Xanthosine => D-Ribose + Xanthine  (cytosol)
   Genes: WP_007123640.1

Subsystem: Nucleotide Salvage Pathway